Pathway: Arabinogalactan biosynthesis - Mycobacterium - Rhodococcus sp. BH4
KEGG pathway rhbh00572
Organism: Rhodococcus sp. BH4 (Prokaryotes > Bacteria > Actinomycetota > Rhodococcus)
Projected from a reference pathway through KEGG orthologs, so not all of it need apply to this organism.
Only part of this genome's gene assignments is listed here.
Class: Metabolism > Glycan biosynthesis and metabolism

[Reactions]
- Glycolipid 4 => Glycolipid 5. UDP-alpha-D-galactofuranose + Glycolipid 4 <=> UDP + Glycolipid 5 (R12080, EC 2.4.1.288). Catalysed by galactofuranosylgalactofuranosylrhamnosyl-N-acetylglucosaminyl-diphospho-decaprenol beta-1,5/1,6-galactofuranosyltransferase: A0W34_01150, A0W34_01345.
- AGP + Trehalose monomycolate => mAGP. Trehalose monomycolate + AGP <=> alpha,alpha-Trehalose + mAGP (R13278, EC 2.3.1.-). Catalysed by diacylglycerol O-acyltransferase / trehalose O-mycolyltransferase / mycolyltransferase Ag85: A0W34_07235, A0W34_07560, A0W34_25960.
